filtered-Reactions.tbl (DriesClose/Validation-PaRMMoSaHN): 9-cis, 11-trans-octadecadienoyl-CoA degradation (isomerase-dependent, yeast)
Organism: an organism or community that the file does not name
24 reactions and 4 genes.

reaction | equation | compartment | EC | gene rule | PMID
Succinyl-CoA:acetyl-CoA C-acyltransferase | CoA + 3-Oxoadipyl-CoA → Acetyl-CoA + Succinyl-CoA | cytosol | 2.3.1.9, 2.3.1.16 | NOEMGP_10645 or NOEMGP_14215 or NOEMGP_15040 | -
acetyl-CoA:propanoyl-CoA 2-C-acetyltransferase | Acetyl-CoA + Propionyl-CoA ⇌ CoA + 2-Methylacetoacetyl-CoA | cytosol | 2.3.1.9, 2.3.1.16 | NOEMGP_10645 or NOEMGP_14215 or NOEMGP_15040 | -
butanoyl-CoA:acetyl-CoA C-butanoyltransferase | Acetyl-CoA + Butyryl-CoA ⇌ CoA + 3-Oxohexanoyl-CoA | cytosol | 2.3.1.9, 2.3.1.16 | NOEMGP_10645 or NOEMGP_14215 or NOEMGP_15040 | -
Octanoyl-CoA:acetyl-CoA C-acyltransferase | Acetyl-CoA + Octanoyl-CoA ⇌ CoA + 3-Oxodecanoyl-CoA | cytosol | 2.3.1.9, 2.3.1.16 | NOEMGP_10645 or NOEMGP_14215 or NOEMGP_15040 | -
myristoyl-CoA:acetylCoA C-myristoyltransferase | Acetyl-CoA + Myristoyl-CoA ⇌ CoA + 3-Oxopalmitoyl-CoA | cytosol | 2.3.1.9, 2.3.1.16 | NOEMGP_10645 or NOEMGP_14215 or NOEMGP_15040 | -
Decanoyl-CoA:acetyl-CoA C-acyltransferase | Acetyl-CoA + Decanoyl-CoA ⇌ CoA + 3-Oxododecanoyl-CoA | cytosol | 2.3.1.9, 2.3.1.16 | NOEMGP_10645 or NOEMGP_14215 or NOEMGP_15040 | -
Hexanoyl-CoA:acetyl-CoA C-acyltransferase | Acetyl-CoA + Hexanoyl-CoA ⇌ CoA + 3-Oxooctanoyl-CoA | cytosol | 2.3.1.9, 2.3.1.16 | NOEMGP_10645 or NOEMGP_14215 or NOEMGP_15040 | -
rxn03796 | CoA + Benzoyl acetyl-CoA ⇌ H+ + Acetyl-CoA + Benzoyl-CoA | cytosol | 2.3.1.9, 2.3.1.16 | NOEMGP_10645 or NOEMGP_14215 or NOEMGP_15040 | -
Acyl-CoA:acetyl-CoA C-acyltransferase | Acetyl-CoA + Acyl-CoA ⇌ CoA + 3-Oxoacyl-CoA | cytosol | 2.3.1.9, 2.3.1.16 | NOEMGP_10645 or NOEMGP_14215 or NOEMGP_15040 | -
Lauroyl-CoA:acetyl-CoA C-acyltransferase | Acetyl-CoA + Lauroyl-CoA ⇌ CoA + 3-Oxotetradecanoyl-CoA | cytosol | 2.3.1.9, 2.3.1.16 | NOEMGP_10645 or NOEMGP_14215 or NOEMGP_15040 | -
rxn07681 | Acetyl-CoA + OPC6-CoA ⇌ CoA + 3-Oxo-OPC8-CoA | cytosol | 2.3.1.9, 2.3.1.16 | NOEMGP_10645 or NOEMGP_14215 or NOEMGP_15040 | -
rxn07685 | Acetyl-CoA + OPC4-CoA ⇌ CoA + 3-Oxo-OPC6-CoA | cytosol | 2.3.1.9, 2.3.1.16 | NOEMGP_10645 or NOEMGP_14215 or NOEMGP_15040 | -
rxn07689 | Acetyl-CoA + (+)-7-Isojasmonic acid CoA ⇌ CoA + 3-Oxo-OPC4-CoA | cytosol | 2.3.1.9, 2.3.1.16 | NOEMGP_10645 or NOEMGP_14215 or NOEMGP_15040 | -
rxn07727 | Acetyl-CoA + (4Z,7Z,10Z,13Z,16Z,19Z)-Docosahexaenoyl-CoA ⇌ CoA + (6Z,9Z,12Z,15Z,18Z,21Z)-3-Oxotetracosahexa-6,9,12,15,18,21-enoyl-CoA | cytosol | 2.3.1.9, 2.3.1.16 | NOEMGP_10645 or NOEMGP_14215 or NOEMGP_15040 | -
rxn07743 | Acetyl-CoA + (4Z,7Z,10Z,13Z,16Z)-Docosapentaenoyl-CoA ⇌ CoA + (6Z,9Z,12Z,15Z,18Z)-3-Oxotetracosapenta-6,9,12,15,18-enoyl-CoA | cytosol | 2.3.1.9, 2.3.1.16 | NOEMGP_10645 or NOEMGP_14215 or NOEMGP_15040 | -
7-methyl-3-oxo-6-octenoyl-CoA:acetyl-CoA C-acyltransferase | CoA + 7-Methyl-3-oxo-6-octenoyl-CoA ⇌ Acetyl-CoA + 5-Methylhex-4-enoyl-CoA | cytosol | 2.3.1.9, 2.3.1.16 | NOEMGP_10645 or NOEMGP_14215 or NOEMGP_15040 | -
3-methylcrotonyl-CoA:acetyl-CoA C-acyltransferase | CoA + 5-Methyl-3-oxo-4-hexenoyl-CoA ⇌ H+ + Acetyl-CoA + Dimethylacryloyl-CoA | cytosol | 2.3.1.9, 2.3.1.16 | NOEMGP_10645 or NOEMGP_14215 or NOEMGP_15040 | -
acetyl-CoA C-acyltransferase, putative / 3-ketoacyl-CoA thiolase, putative | CoA + 3alpha,7alpha-Dihydroxy-5beta-24-oxocholestanoyl-CoA → Propionyl-CoA + Chenodeoxyglycocholoyl-CoA | cytosol | 2.3.1.9, 2.3.1.16 | NOEMGP_10645 or NOEMGP_14215 or NOEMGP_15040 | -
3-ketoacyl-CoA thiolase | CoA + 3-Oxostearoyl-CoA → H+ + Acetyl-CoA + Palmitoyl-CoA | cytosol | 2.3.1.9, 2.3.1.16 | NOEMGP_10645 or NOEMGP_14215 or NOEMGP_15040 | -
acyl-CoA oxidase (hexadecanoyl-CoA), peroxisomal | O2 + Palmitoyl-CoA → H2O2 + (2E)-Hexadecenoyl-CoA | cytosol | 1.3.3.6 | NOEMGP_14465 | -
acyl-CoA oxidase (octadecanoyl-CoA), peroxisomal | H+ + O2 + strcoa → H2O2 + (2E)-Octadecenoyl-CoA | cytosol | 1.3.3.6 | NOEMGP_14465 | -
acyl-CoA oxidase | O2 + Myristoyl-CoA → H2O2 + (2E)-Tetradecenoyl-CoA | cytosol | 1.3.3.6 | NOEMGP_14465 | -
acyl-CoA oxidase (dodecanoyl-CoA), peroxisomal | O2 + Lauroyl-CoA → H2O2 + (2E)-Dodecenoyl-CoA | cytosol | 1.3.3.6 | NOEMGP_14465 | -
acyl-CoA oxidase (decanoyl-CoA), peroxisomal | O2 + Decanoyl-CoA → H2O2 + (2E)-Decenoyl-CoA | cytosol | 1.3.3.6 | NOEMGP_14465 | -

Genes: NOEMGP_10645, NOEMGP_14215, NOEMGP_15040, NOEMGP_14465